Tyrosine metabolism in Shigella flexneri CCH060
Subsystem of AGORA2 Shigella flexneri CCH060, a genome-scale metabolic model of Shigella flexneri CCH060, version 2.01. It holds 14 reactions and 13 genes.

reaction | equation | compartment | EC | gene rule | PMID
3-Hydroxyphenylacetate,NADH:oxygen oxidoreductase (3-hydroxylating) | 3-Hydroxyphenylacetate + H+ + NADH + O2 => (3,4-dihydroxyphenyl)acetate + H2O + NAD+ | cytosol | 1.14.13.3 | BE85_RS00345 | -
3,4-dihydroxyphenylacetate 2,3-dioxygenase | (3,4-dihydroxyphenyl)acetate + O2 => 5-Carboxymethyl-2-hydroxymuconate semialdehyde + H+ | cytosol | 1.13.11.15 | BE85_RS00320 | -
4 carboxy 2 hydroxymuconate 6 semialdehyde dehydrogenase | 5-Carboxymethyl-2-hydroxymuconate semialdehyde + H2O + NAD+ => 5-Carboxymethyl-2-hydroxymuconate + 2 H+ + NADH | cytosol | 1.1.1.312 | BE85_RS00315 | -
5 carboxymethyl 2 hydroxymuconate delta isomerase | 5-Carboxymethyl-2-hydroxymuconate <=> 5-Carboxy-2-oxohept-3-enedioate | cytosol | 5.3.3.10 | BE85_RS00325 | -
5 carboxy 2 oxohept 3 enedioate decarboxylation | 5-Carboxy-2-oxohept-3-enedioate + H+ => 2-Hydroxyhepta-2-4-dienedioate + CO2 | cytosol | 4.1.1.68 | BE85_RS00310 | -
2-hydroxyhepta-2,4-diene-1,7-dioate isomerase | 2-Hydroxyhepta-2-4-dienedioate <=> 2-Oxohept-3-ene-1,7-dioate | cytosol | 4.1.1.68 | BE85_RS00310 | -
2-oxo-hept-3-ene-1,7-dioate hydratase | 2-Oxohept-3-ene-1,7-dioate + H2O => 2,4-Dihydroxyhept-2-enedioate | cytosol | 4.2.1.- | BE85_RS00330 | -
2,4-dihydroxyhept-2-ene-1,7-dioic acid aldolase | 2,4-Dihydroxyhept-2-enedioate => Pyruvate + Succinic semialdehyde | cytosol | 4.1.2.52 | BE85_RS00335 | -
4-hydroxyphenylacetate,nadh[c]:oxygen oxidoreductase (3-hydroxylating) | 4-hydroxyphenylacetate + H+ + NADH + O2 => (3,4-dihydroxyphenyl)acetate + H2O + NAD+ | cytosol | 1.14.13.3 | BE85_RS00345 | -
Arogenate dehydrogenase (NAD+) | L-Arogenate + NAD+ <=> CO2 + NADH + L-tyrosine | cytosol | 1.3.1.43 | 754091.3.3548_10_23.peg | -
2-iminoacetate synthase | S-Adenosyl-L-methionine + NADPH + L-tyrosine <=> 5-Deoxyadenosine + H+ + Iminoglycine + L-methionine + NADP+ + p-Cresol | cytosol | - | 754091.3.4099.peg | -
Tyrosine Transaminase | 2-Oxoglutarate + L-tyrosine <=> 3-(4-hydroxyphenyl)pyruvate + L-glutamate | cytosol | 2.6.1.1, 2.6.1.5, 2.6.1.57, 2.6.1.9 | 754091.3.2374_20.peg or 754091.3.2684_21.peg or 754091.3.3960_16.peg | -
prephenate dehydrogenase | NAD+ + Prephenate => 3-(4-hydroxyphenyl)pyruvate + CO2 + NADH | cytosol | 1.3.1.12 | 754091.3.3548_10_23.peg | -
PrephenateNADP+ oxidoreductase(decarboxylating) | NADP+ + Prephenate => 3-(4-hydroxyphenyl)pyruvate + CO2 + NADPH | cytosol | 1.3.1.13 | BE85_RS06975 | -

Genes: 754091.3.4099.peg, BE85_RS00345, BE85_RS00315, BE85_RS00310, BE85_RS00325, BE85_RS00335, BE85_RS00320, 754091.3.3548_10_23.peg, BE85_RS00330, BE85_RS06975, 754091.3.2374_20.peg, 754091.3.2684_21.peg, 754091.3.3960_16.peg